Aliivibrio_sp_A11_bc57_testmultiplegenomes (TheMEMOLab/SalmonMicrobialGenomeAtlas_SMGA): Exchange/demand reaction
Organism: an organism or community that the file does not name
124 reactions and 104 genes.

1. Demand for ATP, Cytosolic (DM_atp_c_)
   ATP + H2O -> ADP + H+ + phosphate  (cytosol)

2. DNA replication (dreplication)
   -> DNA replication  (cytosol)
   Genes: (Aliivibrio_sp._A11_bc57__testmultiplegenomes.RAST.CDS.3388 or Aliivibrio_sp._A11_bc57__testmultiplegenomes.RAST.CDS.68 or Aliivibrio_sp._A11_bc57__testmultiplegenomes.RAST.CDS.3224) or (Aliivibrio_sp._A11_bc57__testmultiplegenomes.RAST.CDS.2249 and Aliivibrio_sp._A11_bc57__testmultiplegenomes.RAST.CDS.2247 and Aliivibrio_sp._A11_bc57__testmultiplegenomes.RAST.CDS.1914 and Aliivibrio_sp._A11_bc57__testmultiplegenomes.RAST.CDS.334 and Aliivibrio_sp._A11_bc57__testmultiplegenomes.RAST.CDS.1180 and Aliivibrio_sp._A11_bc57__testmultiplegenomes.RAST.CDS.2543 and Aliivibrio_sp._A11_bc57__testmultiplegenomes.RAST.CDS.276 and Aliivibrio_sp._A11_bc57__testmultiplegenomes.RAST.CDS.1489 and Aliivibrio_sp._A11_bc57__testmultiplegenomes.RAST.CDS.993 and Aliivibrio_sp._A11_bc57__testmultiplegenomes.RAST.CDS.57 and Aliivibrio_sp._A11_bc57__testmultiplegenomes.RAST.CDS.2250) or Aliivibrio_sp._A11_bc57__testmultiplegenomes.RAST.CDS.389 or Aliivibrio_sp._A11_bc57__testmultiplegenomes.RAST.CDS.1755 or Aliivibrio_sp._A11_bc57__testmultiplegenomes.RAST.CDS.1855 or Aliivibrio_sp._A11_bc57__testmultiplegenomes.RAST.CDS.2565

3. Protein biosynthesis (pbiosynthesis)
   -> Protein biosynthesis  (cytosol)
   Genes: (Aliivibrio_sp._A11_bc57__testmultiplegenomes.RAST.CDS.1815 and Aliivibrio_sp._A11_bc57__testmultiplegenomes.RAST.CDS.2044 and Aliivibrio_sp._A11_bc57__testmultiplegenomes.RAST.CDS.1714 and Aliivibrio_sp._A11_bc57__testmultiplegenomes.RAST.CDS.2028 and Aliivibrio_sp._A11_bc57__testmultiplegenomes.RAST.CDS.1697 and Aliivibrio_sp._A11_bc57__testmultiplegenomes.RAST.CDS.1628 and Aliivibrio_sp._A11_bc57__testmultiplegenomes.RAST.CDS.2021 and Aliivibrio_sp._A11_bc57__testmultiplegenomes.RAST.CDS.985 and Aliivibrio_sp._A11_bc57__testmultiplegenomes.RAST.CDS.42 and Aliivibrio_sp._A11_bc57__testmultiplegenomes.RAST.CDS.2034 and Aliivibrio_sp._A11_bc57__testmultiplegenomes.RAST.CDS.2031 and Aliivibrio_sp._A11_bc57__testmultiplegenomes.RAST.CDS.2243 and Aliivibrio_sp._A11_bc57__testmultiplegenomes.RAST.CDS.2244 and Aliivibrio_sp._A11_bc57__testmultiplegenomes.RAST.CDS.2017 and Aliivibrio_sp._A11_bc57__testmultiplegenomes.RAST.CDS.1856 and Aliivibrio_sp._A11_bc57__testmultiplegenomes.RAST.CDS.2016 and Aliivibrio_sp._A11_bc57__testmultiplegenomes.RAST.CDS.2595 and (Aliivibrio_sp._A11_bc57__testmultiplegenomes.RAST.CDS.421 or Aliivibrio_sp._A11_bc57__testmultiplegenomes.RAST.CDS.1232) and Aliivibrio_sp._A11_bc57__testmultiplegenomes.RAST.CDS.2025 and Aliivibrio_sp._A11_bc57__testmultiplegenomes.RAST.CDS.2020 and Aliivibrio_sp._A11_bc57__testmultiplegenomes.RAST.CDS.2406 and Aliivibrio_sp._A11_bc57__testmultiplegenomes.RAST.CDS.1487 and Aliivibrio_sp._A11_bc57__testmultiplegenomes.RAST.CDS.2036 and Aliivibrio_sp._A11_bc57__testmultiplegenomes.RAST.CDS.1997 and Aliivibrio_sp._A11_bc57__testmultiplegenomes.RAST.CDS.2507 and Aliivibrio_sp._A11_bc57__testmultiplegenomes.RAST.CDS.285 and Aliivibrio_sp._A11_bc57__testmultiplegenomes.RAST.CDS.2038 and Aliivibrio_sp._A11_bc57__testmultiplegenomes.RAST.CDS.971 and Aliivibrio_sp._A11_bc57__testmultiplegenomes.RAST.CDS.2531 and Aliivibrio_sp._A11_bc57__testmultiplegenomes.RAST.CDS.1042 and Aliivibrio_sp._A11_bc57__testmultiplegenomes.RAST.CDS.2037 and Aliivibrio_sp._A11_bc57__testmultiplegenomes.RAST.CDS.2023 and Aliivibrio_sp._A11_bc57__testmultiplegenomes.RAST.CDS.2407 and Aliivibrio_sp._A11_bc57__testmultiplegenomes.RAST.CDS.1402 and Aliivibrio_sp._A11_bc57__testmultiplegenomes.RAST.CDS.1998 and Aliivibrio_sp._A11_bc57__testmultiplegenomes.RAST.CDS.2022 and Aliivibrio_sp._A11_bc57__testmultiplegenomes.RAST.CDS.2567 and Aliivibrio_sp._A11_bc57__testmultiplegenomes.RAST.CDS.2043 and (Aliivibrio_sp._A11_bc57__testmultiplegenomes.RAST.CDS.1571 or Aliivibrio_sp._A11_bc57__testmultiplegenomes.RAST.CDS.2544) and Aliivibrio_sp._A11_bc57__testmultiplegenomes.RAST.CDS.1700 and (Aliivibrio_sp._A11_bc57__testmultiplegenomes.RAST.CDS.1570 or Aliivibrio_sp._A11_bc57__testmultiplegenomes.RAST.CDS.2018) and Aliivibrio_sp._A11_bc57__testmultiplegenomes.RAST.CDS.118 and Aliivibrio_sp._A11_bc57__testmultiplegenomes.RAST.CDS.1283 and Aliivibrio_sp._A11_bc57__testmultiplegenomes.RAST.CDS.2291 and Aliivibrio_sp._A11_bc57__testmultiplegenomes.RAST.CDS.2134 and Aliivibrio_sp._A11_bc57__testmultiplegenomes.RAST.CDS.2015 and Aliivibrio_sp._A11_bc57__testmultiplegenomes.RAST.CDS.2030 and Aliivibrio_sp._A11_bc57__testmultiplegenomes.RAST.CDS.2506 and Aliivibrio_sp._A11_bc57__testmultiplegenomes.RAST.CDS.2029 and Aliivibrio_sp._A11_bc57__testmultiplegenomes.RAST.CDS.2024 and Aliivibrio_sp._A11_bc57__testmultiplegenomes.RAST.CDS.1785 and Aliivibrio_sp._A11_bc57__testmultiplegenomes.RAST.CDS.1327 and Aliivibrio_sp._A11_bc57__testmultiplegenomes.RAST.CDS.266 and Aliivibrio_sp._A11_bc57__testmultiplegenomes.RAST.CDS.255 and Aliivibrio_sp._A11_bc57__testmultiplegenomes.RAST.CDS.2040 and Aliivibrio_sp._A11_bc57__testmultiplegenomes.RAST.CDS.2035 and Aliivibrio_sp._A11_bc57__testmultiplegenomes.RAST.CDS.2027 and Aliivibrio_sp._A11_bc57__testmultiplegenomes.RAST.CDS.1764 and Aliivibrio_sp._A11_bc57__testmultiplegenomes.RAST.CDS.2026 and Aliivibrio_sp._A11_bc57__testmultiplegenomes.RAST.CDS.2032 and Aliivibrio_sp._A11_bc57__testmultiplegenomes.RAST.CDS.1788 and Aliivibrio_sp._A11_bc57__testmultiplegenomes.RAST.CDS.2594 and Aliivibrio_sp._A11_bc57__testmultiplegenomes.RAST.CDS.2013 and Aliivibrio_sp._A11_bc57__testmultiplegenomes.RAST.CDS.2033 and Aliivibrio_sp._A11_bc57__testmultiplegenomes.RAST.CDS.2504 and Aliivibrio_sp._A11_bc57__testmultiplegenomes.RAST.CDS.2135 and Aliivibrio_sp._A11_bc57__testmultiplegenomes.RAST.CDS.2039 and Aliivibrio_sp._A11_bc57__testmultiplegenomes.RAST.CDS.982 and Aliivibrio_sp._A11_bc57__testmultiplegenomes.RAST.CDS.2255 and Aliivibrio_sp._A11_bc57__testmultiplegenomes.RAST.CDS.970 and Aliivibrio_sp._A11_bc57__testmultiplegenomes.RAST.CDS.983) or Aliivibrio_sp._A11_bc57__testmultiplegenomes.RAST.CDS.59 or Aliivibrio_sp._A11_bc57__testmultiplegenomes.RAST.CDS.1379 or Aliivibrio_sp._A11_bc57__testmultiplegenomes.RAST.CDS.2405 or Aliivibrio_sp._A11_bc57__testmultiplegenomes.RAST.CDS.2408

4. RNA transcription (rtranscription)
   -> RNA transcription  (cytosol)
   Genes: Aliivibrio_sp._A11_bc57__testmultiplegenomes.RAST.CDS.2564 and Aliivibrio_sp._A11_bc57__testmultiplegenomes.RAST.CDS.318 and Aliivibrio_sp._A11_bc57__testmultiplegenomes.RAST.CDS.2256 and Aliivibrio_sp._A11_bc57__testmultiplegenomes.RAST.CDS.1768 and (Aliivibrio_sp._A11_bc57__testmultiplegenomes.RAST.CDS.2410 or Aliivibrio_sp._A11_bc57__testmultiplegenomes.RAST.CDS.2409) and (Aliivibrio_sp._A11_bc57__testmultiplegenomes.RAST.CDS.2410 or Aliivibrio_sp._A11_bc57__testmultiplegenomes.RAST.CDS.2409) and Aliivibrio_sp._A11_bc57__testmultiplegenomes.RAST.CDS.2014 and Aliivibrio_sp._A11_bc57__testmultiplegenomes.RAST.CDS.2725

Boundary reactions, cytosol, leaves the system: 5-deoxyribose; KDO(2)-lipid IV(A) with laurate.

Boundary reactions, cytosol, both ways: 4,5-dihydroxy-2,3-pentanedione; Produced biomass.

Boundary reactions, extracellular space, both ways: 1,5-Diaminopentane; Acetate; Acetaldehyde; N-acetyl-D-glucosamine; Adenosine; Adenosylcobalamin; D-alanine; L-alanine; D-Alanyl-D-alanine; Arbutin; L-arginine; L-aspartate; Biotin; benzoate; Benzamide; calcium(2+); Cob(I)alamin; Cadmium; L-cysteinylglycine; Choline; N,N-diacetylchitobiose; Chloride; Carbon dioxide; Co2+; cytosine; Cu2+; Cytidine; 2-deoxyadenosine; Deoxycytidine; Deoxyguanosine; Deoxyinosine; Deoxyuridine; Ethanol; Fe2+; Fe3+; Formate; D-Fructose; L-Fucose 1-phosphate; Fumarate; D-Glucose 6-phosphate; galactitol; D-Glucosamine; glycolaldehyde; D-glucose; L-glutamate; glycine betaine; Glycerol; Glycerol 3-phosphate; Gly-Cys; proton; Water; Hexadecanoate (n-C16:0); Hg2+; L-histidine; Hypoxanthine; L-isoleucine; Inosine; potassium; D-lactate; L-leucine; L-lysine; L-malate; Maltose; Maltohexaose; maltotriose; D-Mannose; D-Mannose 6-phosphate; mannotriose (beta-1,4); Melibiose; D-Methionine; L-methionine; L-methionine-R-sulfoxide; L-Methionine Sulfoxide; magnesium; Mn2+; D-Mannitol; Sodium; Nicotinate; Ammonium; nickel; NMN; O2; octadecanoate (n-C18:0); Ornithine; oxalate(2-); Lead; L-phenylalanine; Protoheme; hydrogenphosphate; (R)-Pantothenate; Diphosphate; Phenylpropanoate; Phosphonate; L-proline; Putrescine; D-ribose; Riboflavin; Salicin; D-glucitol; L-serine; Siroheme; sulfate; Spermidine; Succinate; Sucrose; Thiamin; Thymidine; Trehalose; L-tryptophan; tetradecanoate (n-C14:0); L-tyrosine; uracil; Uridine; L-valine; Xanthine; Zinc.

Genes: Aliivibrio_sp._A11_bc57__testmultiplegenomes.RAST.CDS.3388, Aliivibrio_sp._A11_bc57__testmultiplegenomes.RAST.CDS.68, Aliivibrio_sp._A11_bc57__testmultiplegenomes.RAST.CDS.3224, Aliivibrio_sp._A11_bc57__testmultiplegenomes.RAST.CDS.2249, Aliivibrio_sp._A11_bc57__testmultiplegenomes.RAST.CDS.2247, Aliivibrio_sp._A11_bc57__testmultiplegenomes.RAST.CDS.1914, Aliivibrio_sp._A11_bc57__testmultiplegenomes.RAST.CDS.334, Aliivibrio_sp._A11_bc57__testmultiplegenomes.RAST.CDS.1180, Aliivibrio_sp._A11_bc57__testmultiplegenomes.RAST.CDS.2543, Aliivibrio_sp._A11_bc57__testmultiplegenomes.RAST.CDS.276, Aliivibrio_sp._A11_bc57__testmultiplegenomes.RAST.CDS.1489, Aliivibrio_sp._A11_bc57__testmultiplegenomes.RAST.CDS.993, Aliivibrio_sp._A11_bc57__testmultiplegenomes.RAST.CDS.57, Aliivibrio_sp._A11_bc57__testmultiplegenomes.RAST.CDS.2250, Aliivibrio_sp._A11_bc57__testmultiplegenomes.RAST.CDS.389, Aliivibrio_sp._A11_bc57__testmultiplegenomes.RAST.CDS.1755, Aliivibrio_sp._A11_bc57__testmultiplegenomes.RAST.CDS.1855, Aliivibrio_sp._A11_bc57__testmultiplegenomes.RAST.CDS.2565, Aliivibrio_sp._A11_bc57__testmultiplegenomes.RAST.CDS.1815, Aliivibrio_sp._A11_bc57__testmultiplegenomes.RAST.CDS.2044, Aliivibrio_sp._A11_bc57__testmultiplegenomes.RAST.CDS.1714, Aliivibrio_sp._A11_bc57__testmultiplegenomes.RAST.CDS.2028, Aliivibrio_sp._A11_bc57__testmultiplegenomes.RAST.CDS.1697, Aliivibrio_sp._A11_bc57__testmultiplegenomes.RAST.CDS.1628, Aliivibrio_sp._A11_bc57__testmultiplegenomes.RAST.CDS.2021, Aliivibrio_sp._A11_bc57__testmultiplegenomes.RAST.CDS.985, Aliivibrio_sp._A11_bc57__testmultiplegenomes.RAST.CDS.42, Aliivibrio_sp._A11_bc57__testmultiplegenomes.RAST.CDS.2034, Aliivibrio_sp._A11_bc57__testmultiplegenomes.RAST.CDS.2031, Aliivibrio_sp._A11_bc57__testmultiplegenomes.RAST.CDS.2243, Aliivibrio_sp._A11_bc57__testmultiplegenomes.RAST.CDS.2244, Aliivibrio_sp._A11_bc57__testmultiplegenomes.RAST.CDS.2017, Aliivibrio_sp._A11_bc57__testmultiplegenomes.RAST.CDS.1856, Aliivibrio_sp._A11_bc57__testmultiplegenomes.RAST.CDS.2016, Aliivibrio_sp._A11_bc57__testmultiplegenomes.RAST.CDS.2595, Aliivibrio_sp._A11_bc57__testmultiplegenomes.RAST.CDS.421, Aliivibrio_sp._A11_bc57__testmultiplegenomes.RAST.CDS.1232, Aliivibrio_sp._A11_bc57__testmultiplegenomes.RAST.CDS.2025, Aliivibrio_sp._A11_bc57__testmultiplegenomes.RAST.CDS.2020, Aliivibrio_sp._A11_bc57__testmultiplegenomes.RAST.CDS.2406, Aliivibrio_sp._A11_bc57__testmultiplegenomes.RAST.CDS.1487, Aliivibrio_sp._A11_bc57__testmultiplegenomes.RAST.CDS.2036, Aliivibrio_sp._A11_bc57__testmultiplegenomes.RAST.CDS.1997, Aliivibrio_sp._A11_bc57__testmultiplegenomes.RAST.CDS.2507, Aliivibrio_sp._A11_bc57__testmultiplegenomes.RAST.CDS.285, Aliivibrio_sp._A11_bc57__testmultiplegenomes.RAST.CDS.2038, Aliivibrio_sp._A11_bc57__testmultiplegenomes.RAST.CDS.971, Aliivibrio_sp._A11_bc57__testmultiplegenomes.RAST.CDS.2531, Aliivibrio_sp._A11_bc57__testmultiplegenomes.RAST.CDS.1042, Aliivibrio_sp._A11_bc57__testmultiplegenomes.RAST.CDS.2037, Aliivibrio_sp._A11_bc57__testmultiplegenomes.RAST.CDS.2023, Aliivibrio_sp._A11_bc57__testmultiplegenomes.RAST.CDS.2407, Aliivibrio_sp._A11_bc57__testmultiplegenomes.RAST.CDS.1402, Aliivibrio_sp._A11_bc57__testmultiplegenomes.RAST.CDS.1998, Aliivibrio_sp._A11_bc57__testmultiplegenomes.RAST.CDS.2022, Aliivibrio_sp._A11_bc57__testmultiplegenomes.RAST.CDS.2567, Aliivibrio_sp._A11_bc57__testmultiplegenomes.RAST.CDS.2043, Aliivibrio_sp._A11_bc57__testmultiplegenomes.RAST.CDS.1571, Aliivibrio_sp._A11_bc57__testmultiplegenomes.RAST.CDS.2544, Aliivibrio_sp._A11_bc57__testmultiplegenomes.RAST.CDS.1700, Aliivibrio_sp._A11_bc57__testmultiplegenomes.RAST.CDS.1570, Aliivibrio_sp._A11_bc57__testmultiplegenomes.RAST.CDS.2018, Aliivibrio_sp._A11_bc57__testmultiplegenomes.RAST.CDS.118, Aliivibrio_sp._A11_bc57__testmultiplegenomes.RAST.CDS.1283, Aliivibrio_sp._A11_bc57__testmultiplegenomes.RAST.CDS.2291, Aliivibrio_sp._A11_bc57__testmultiplegenomes.RAST.CDS.2134, Aliivibrio_sp._A11_bc57__testmultiplegenomes.RAST.CDS.2015, Aliivibrio_sp._A11_bc57__testmultiplegenomes.RAST.CDS.2030, Aliivibrio_sp._A11_bc57__testmultiplegenomes.RAST.CDS.2506, Aliivibrio_sp._A11_bc57__testmultiplegenomes.RAST.CDS.2029, Aliivibrio_sp._A11_bc57__testmultiplegenomes.RAST.CDS.2024, Aliivibrio_sp._A11_bc57__testmultiplegenomes.RAST.CDS.1785, Aliivibrio_sp._A11_bc57__testmultiplegenomes.RAST.CDS.1327, Aliivibrio_sp._A11_bc57__testmultiplegenomes.RAST.CDS.266, Aliivibrio_sp._A11_bc57__testmultiplegenomes.RAST.CDS.255, Aliivibrio_sp._A11_bc57__testmultiplegenomes.RAST.CDS.2040, Aliivibrio_sp._A11_bc57__testmultiplegenomes.RAST.CDS.2035, Aliivibrio_sp._A11_bc57__testmultiplegenomes.RAST.CDS.2027, Aliivibrio_sp._A11_bc57__testmultiplegenomes.RAST.CDS.1764, Aliivibrio_sp._A11_bc57__testmultiplegenomes.RAST.CDS.2026, Aliivibrio_sp._A11_bc57__testmultiplegenomes.RAST.CDS.2032, Aliivibrio_sp._A11_bc57__testmultiplegenomes.RAST.CDS.1788, Aliivibrio_sp._A11_bc57__testmultiplegenomes.RAST.CDS.2594, Aliivibrio_sp._A11_bc57__testmultiplegenomes.RAST.CDS.2013, Aliivibrio_sp._A11_bc57__testmultiplegenomes.RAST.CDS.2033, Aliivibrio_sp._A11_bc57__testmultiplegenomes.RAST.CDS.2504, Aliivibrio_sp._A11_bc57__testmultiplegenomes.RAST.CDS.2135, Aliivibrio_sp._A11_bc57__testmultiplegenomes.RAST.CDS.2039, Aliivibrio_sp._A11_bc57__testmultiplegenomes.RAST.CDS.982, Aliivibrio_sp._A11_bc57__testmultiplegenomes.RAST.CDS.2255, Aliivibrio_sp._A11_bc57__testmultiplegenomes.RAST.CDS.970, Aliivibrio_sp._A11_bc57__testmultiplegenomes.RAST.CDS.983, Aliivibrio_sp._A11_bc57__testmultiplegenomes.RAST.CDS.59, Aliivibrio_sp._A11_bc57__testmultiplegenomes.RAST.CDS.1379, Aliivibrio_sp._A11_bc57__testmultiplegenomes.RAST.CDS.2405, Aliivibrio_sp._A11_bc57__testmultiplegenomes.RAST.CDS.2408, Aliivibrio_sp._A11_bc57__testmultiplegenomes.RAST.CDS.2564, Aliivibrio_sp._A11_bc57__testmultiplegenomes.RAST.CDS.318, Aliivibrio_sp._A11_bc57__testmultiplegenomes.RAST.CDS.2256, Aliivibrio_sp._A11_bc57__testmultiplegenomes.RAST.CDS.1768, Aliivibrio_sp._A11_bc57__testmultiplegenomes.RAST.CDS.2410, Aliivibrio_sp._A11_bc57__testmultiplegenomes.RAST.CDS.2409, Aliivibrio_sp._A11_bc57__testmultiplegenomes.RAST.CDS.2014, Aliivibrio_sp._A11_bc57__testmultiplegenomes.RAST.CDS.2725